One subsystem of Path2Models BMID000000141201, a genome-scale metabolic model of Oscillibacter valericigenes (strain DSM 18026 / NBRC 101213 / Sjm18-20): 15 reactions and 30 genes.
The model assigns no subsystems; reactions are grouped by the KEGG pathway of their KEGG reaction, so a group may be only a fragment of its pathway. Arrows are two-way because the pipeline did not curate directions.

1. beta-alanine:2-oxoglutarate aminotransferase, EC 2.6.1.19, 2.6.1.55
   3-oxopropanoate + L-glutamate ⇌ beta-alanine zwitterion + 2-oxoglutarate  (intracellular)
   Genes: OBV_00810 or MetaCyc_GJWX_83_MONOMER

2. L-Alanine:3-oxopropanoate aminotransferase, EC 2.6.1.18
   3-oxopropanoate + L-alanine zwitterion ⇌ beta-alanine zwitterion + pyruvate  (intracellular)
   Genes: OBV_00810

3. glycerone-phosphate phosphate-lyase (methylglyoxal-forming), EC 4.2.3.3
   methylglyoxal + phosphate ⇌ glycerone phosphate  (intracellular)
   Genes: OBV_46430 or MetaCyc_GJWX_4713_MONOMER

4. Acetyl-CoA:carbon-dioxide ligase (ADP-forming), EC 6.4.1.2
   H(+) + malonyl-CoA(5-) + ADP + phosphate ⇌ acetyl-CoA(4-) + ATP + bicarbonate  (intracellular)
   Genes: OBV_37380 or OBV_37390 or OBV_37400 or OBV_37410

5. Acetyl-CoA:acetyl-CoA C-acetyltransferase, EC 2.3.1.16, 2.3.1.9
   CoA + acetoacetyl-CoA(4-) ⇌ 2 acetyl-CoA(4-)  (intracellular)
   Genes: OBV_02900 or OBV_24170 or OBV_40710

6. Acetyl-CoA:propanoate CoA-transferase, EC 2.8.3.1
   acetate + propionyl-CoA(4-) ⇌ acetyl-CoA(4-) + propionate  (intracellular)
   Genes: OBV_40670

7. Acetoacetyl-CoA:acetate CoA-transferase, EC 2.8.3.8
   acetoacetate + acetyl-CoA(4-) ⇌ acetoacetyl-CoA(4-) + acetate  (intracellular)
   Genes: OBV_33430

8. ATP:propanoate phosphotransferase, EC 2.7.2.1, 2.7.2.15
   ATP + propionate ⇌ propanoyl phosphate + ADP  (intracellular)
   Genes: OBV_33950

9. propanoyl-CoA:phosphate propanoyltransferase, EC 2.3.1.8, 2.3.1.n10
   CoA + propanoyl phosphate ⇌ propionyl-CoA(4-) + phosphate  (intracellular)
   Genes: OBV_01450

10. propanal:NAD+ oxidoreductase (CoA-acylating), EC 1.2.1.10, 1.2.1.27
   H(+) + NADH(2-) + propionyl-CoA(4-) ⇌ CoA + NAD(+) + propanal  (intracellular)
   Genes: OBV_17600

11. 2-Hydroxybutyrate:NAD+ oxidoreductase, EC 1.1.1.27
   H(+) + NADH(2-) + 2-oxobutanoate ⇌ 2-hydroxybutyrate + NAD(+)  (intracellular)
   Genes: OBV_33670

12. Propane-1,3-diol:NAD+ 1-oxidoreductase, EC 1.1.1.1, 1.1.1.202
   H(+) + NADH(2-) + propanal ⇌ propan-1-ol + NAD(+)  (intracellular)
   Genes: MetaCyc_GJWX_3500_MONOMER or MetaCyc_GJWX_1174_MONOMER or MetaCyc_GJWX_1680_MONOMER

13. propanoyl-CoA:formate C-propanoyltransferase, EC 2.3.1.54
   formate + propionyl-CoA(4-) ⇌ CoA + 2-oxobutanoate  (intracellular)
   Genes: OBV_17520 or OBV_40980

14. 2-oxobutanoate:ferredoxin 2-oxidoreductase (CoA-propanoylating), EC 1.2.7.1, 1.2.7.2
   2 H(+) + CO(2) + 2 reduced ferredoxin + propionyl-CoA(4-) ⇌ CoA + 2-oxobutanoate + 2 oxidized ferredoxin  (intracellular)
   Genes: OBV_04850 or OBV_04860 or OBV_04870 or OBV_04880 or OBV_13470 or OBV_13480 or OBV_13490 or OBV_13500

15. lactoyl-CoA:propanoate CoA-transferase, EC 2.8.3.1
   (S)-lactate + propionyl-CoA(4-) ⇌ lactoyl-CoA(4-) + propionate  (intracellular)
   Genes: OBV_40670

Subsystem: Propanoate metabolism